AGORA2 Klebsiella pneumoniae subsp pneumoniae 12 3578: Vitamin A metabolism
Organism: Klebsiella pneumoniae subsp pneumoniae 12 3578
6 reactions and 18 genes.
Reactions are grouped by the subsystem they have in other AGORA2 strains.

- NAD+ + All-trans-Retinol <-> H+ + NADH + All-trans-Retinal in the cytoplasm. Retinol Dehydrogenase (All-Trans) (EC 1.1.1.1, 1.1.1.105), encoded by J175_RS0108725 or J175_RS0121605 or WP_004178400.1 or WP_017898671.1 or WP_017898736.1 or J175_RS0121420 or J175_RS0113745 or WP_017899144.1 or J175_RS0111990 or J175_RS0118830 or WP_017899997.1 or WP_032447011.1 or WP_004205104.1. Rhea 21287; KEGG R02124; MetaNetX MNXR103439.
- H2O + NAD+ + All-trans-Retinal -> 2 H+ + NADH + all-trans-retinoate in the cytoplasm. Retinal Dehydrogenase (EC 1.2.1.36), encoded by WP_004204020.1 or J175_RS0101470. Rhea 42083; KEGG R02123; MetaNetX MNXR103412.
- All-trans-Retinol <-> 11-cis-retinol in the cytoplasm. Retinol Isomerase (11-Cis) (EC 5.2.1.7), encoded by WP_002922909.1. MetaNetX MNXR104002.
- Palmitoyl-CoA (n-C16:0CoA) + 11-cis-retinol <-> 11-Cis-Retinyl-Palmitate + CoA in the cytoplasm. Long-Chain-Alcohol O-Fatty-Acyltransferase (EC 2.3.1.75, 2.3.1.76, 2.3.1.135), encoded by WP_004201759.1 or J175_RS0108575. KEGG R08381.
- Acyl coenzyme A + All-trans-Retinol <-> Retinyl Ester + CoA + H+ in the cytoplasm. Acyl-CoA:retinol O-acyltransferase, encoded by WP_004201759.1 or J175_RS0108575.
- 9-cis-Retinal + H2O + NAD+ <-> 9-cis-retinoate + 2 H+ + NADH in the cytoplasm. retinal:NAD+ oxidoreductase, encoded by J175_RS0101470 or WP_004204020.1.

Genes: WP_004201759.1, J175_RS0108575, WP_004204020.1, J175_RS0101470, J175_RS0108725, J175_RS0121605, WP_004178400.1, WP_017898671.1, WP_017898736.1, J175_RS0121420, J175_RS0113745, WP_017899144.1, J175_RS0111990, J175_RS0118830, WP_017899997.1, WP_032447011.1, WP_004205104.1, WP_002922909.1